Glyoxylate and dicarboxylate metabolism in Mycobacterium tuberculosis RGTB423
Subsystem of Path2Models BMID000000142622, a genome-scale metabolic model of Mycobacterium tuberculosis RGTB423. It holds 14 reactions and 28 genes.
The model assigns no subsystems; reactions are grouped by the KEGG pathway of their KEGG reaction, so a group may be only a fragment of its pathway. Arrows are two-way because the pipeline did not curate directions.

reaction | equation | compartment | EC | gene rule | PMID
MNXR341_i: Acetyl-CoA:acetyl-CoA C-acetyltransferase | CoA + acetoacetyl-CoA(4-) ⇌ 2 acetyl-CoA(4-) | intracellular | 2.3.1.16, 2.3.1.9 | MRGA423_01565 or MRGA423_05385 or MRGA423_06710 or MRGA423_07095 or MRGA423_08290 or MRGA423_22235 or MRGA423_22415 or MRGA423_22475 | -
MNXR1298_i: acetyl-CoA:oxaloacetate C-acetyltransferase (thioester-hydrolysing) | H2O + acetyl-CoA(4-) + oxaloacetate ⇌ H(+) + CoA + citrate | intracellular | 2.3.3.1, 2.3.3.3, 4.1.3.7 | MRGA423_05620 or MRGA423_07065 or MRGA423_15625 or MRGA423_19160 | -
MNXR3388_i: acetyl-CoA:glyoxylate C-acetyltransferase (thioester-hydrolysing, carboxymethyl-forming) | H2O + acetyl-CoA(4-) + glyoxylate ⇌ H(+) + CoA + (S)-malate | intracellular | 2.3.3.9, 4.1.3.2 | MRGA423_11485 | -
MNXR3464_i: (S)-malate:NAD+ oxidoreductase | H(+) + NADH(2-) + oxaloacetate ⇌ NAD(+) + (S)-malate | intracellular | 1.1.1.299, 1.1.1.37, 1.1.1.38 | MRGA423_07730 | -
MNXR2758_i: glycine synthase | glycine + (6S)-5,6,7,8-tetrahydrofolate + NAD(+) ⇌ NADH(2-) + CO(2) + NH4(+) + (6R)-5,10-methylenetetrahydrofolate | intracellular | 1.4.4.2, 1.8.1.4, 2.1.2.10 | MRGA423_11420 or MRGA423_13750 | -
MNXR2619_i: 5,10-Methylenetetrahydrofolate:glycine hydroxymethyltransferase | (6R)-5,10-methylenetetrahydrofolate + H2O + glycine ⇌ L-serine + (6S)-5,6,7,8-tetrahydrofolate | intracellular | 2.1.2.1 | MRGA423_00445 or MRGA423_06845 or MRGA423_13750 | -
MNXR5465_i: L-Serine:glyoxylate aminotransferase | L-serine + glyoxylate ⇌ glycine + 3-hydroxypyruvate | intracellular | 2.6.1.45 | MRGA423_00445 or MRGA423_06845 | -
MNXR2317_i: 10-Formyltetrahydrofolate amidohydrolase | H2O + 10-formyltetrahydrofolate(2-) ⇌ H(+) + formate + (6S)-5,6,7,8-tetrahydrofolate | intracellular | 3.5.1.10 | MRGA423_18415 | -
MNXR32767_i: L-Glutamate:ammonia ligase (ADP-forming) | H(+) + L-glutamine zwitterion + ADP + phosphate ⇌ NH4(+) + ATP + L-glutamate | intracellular | 6.3.1.2 | MRGA423_11725 or MRGA423_13810 | -
MNXR2756_i: ATP:(R)-glycerate 3-phosphotransferase | H(+) + 3-phospho-D-glycerate + ADP ⇌ D-glycerate + ATP | intracellular | 2.7.1.31 | MRGA423_13715 | -
MNXR3604_i: (R)-Methylmalonyl-CoA CoA-carbonylmutase | succinyl-CoA(5-) ⇌ (R)-methylmalonyl-CoA(5-) | intracellular | 5.4.99.2 | MRGA423_09360 | -
MNXR4384_i: Propanoyl-CoA:carbon-dioxide ligase (ADP-forming) | H(+) + (S)-methylmalonyl-CoA(5-) + ADP + phosphate ⇌ ATP + bicarbonate + propionyl-CoA(4-) | intracellular | 6.4.1.3 | MRGA423_06085 or MRGA423_20570 | -
MNXR31733_i: isocitrate glyoxylate-lyase (succinate-forming) | isocitrate(3-) ⇌ succinate(2-) + glyoxylate | intracellular | 4.1.3.1 | MRGA423_11930 | -
MNXR13127_i: D-Ribulose 1,5-bisphosphate oxygenase | 2 H(+) + 3-phospho-D-glycerate + 2-phosphonatoglycolate(3-) ⇌ D-ribulose 1,5-bisphosphate(4-) + dioxygen | intracellular | 4.1.1.-, 4.1.1.39 | MRGA423_12795 or MRGA423_17155 | -

Genes: MRGA423_05620, MRGA423_07065, MRGA423_15625, MRGA423_19160, MRGA423_07730, MRGA423_01565, MRGA423_05385, MRGA423_06710, MRGA423_07095, MRGA423_08290, MRGA423_22235, MRGA423_22415, MRGA423_22475, MRGA423_11725, MRGA423_13810, MRGA423_13715, MRGA423_00445, MRGA423_06845, MRGA423_13750, MRGA423_09360, MRGA423_06085, MRGA423_20570, MRGA423_11485, MRGA423_11930, MRGA423_18415, MRGA423_11420, MRGA423_12795, MRGA423_17155